Organism: Mus musculus
Category: Metabolic
Propagated by homology from PW044158

Summary
A triglyceride (TG, triacylglycerol, TAG, or triacylglyceride) is an ester derived from glycerol and three fatty acids. Triglycerides are the main constituents of body fat in humans and other animals, as well as vegetable fat. They are also present in the blood to enable the bidirectional transference of adipose fat and blood glucose from the liver, and are a major component of human skin oils. (Wikipedia) De novo biosynthesis of triglycerides is also known as the phosphatidic acid pathway, and it is mainly associated with the liver and adipose tissue. All membrane-localized enzymes are coloured dark green in the image. First, dihydroxyacetone phosphate (or glycerone phosphate) from glycolysis is used by the cytosolic enzyme glycerol-3-phosphate dehydrogenase [NAD(+)] to synthesize sn-glycerol 3-phosphate. Second, the mitochondrial outer membrane enzyme glycerol-3-phosphate acyltransferase esterifies an acyl-group to the sn-1 position of sn-glycerol 3-phosphate to form 1-acyl-sn-glycerol 3-phosphate (lysophosphatidic acid or LPA). The next three steps are localized to the endoplasmic reticulum membrane. The enzyme 1-acyl-sn-glycerol-3-phosphate acyltransferase converts LPA into phosphatidic acid (1,2-diacyl-sn-glycerol 3-phosphate) by esterifying an acyl-group to the sn-2 position of the glycerol backbone. Next, magnesium-dependent phosphatidate phosphatase catalyzes the conversion of phosphatidic acid into diacylglycerol. Last, the enzyme diacylglycerol O-acyltransferase synthesizes triacylglycerol from diacylglycerol and a fatty acyl-CoA.

Proteins
Glycerol-3-phosphate dehydrogenase [NAD(+)], cytoplasmic (Gpd1, P13707)

Metabolites
Coenzyme A; DG(i-24:0/i-21:0/0:0); Dihydroxyacetone phosphate; Glycerol 3-phosphate; Hydrogen Ion; Isoheneicosanoyl-CoA; Isotetracosanoyl-CoA; Isotetradecanoyl-CoA; LysoPA(i-24:0/0:0); NAD; NADH; PA(i-24:0/i-21:0); Phosphate; TG(i-24:0/i-21:0/i-14:0); Water

Reactions among these elements
1. Dihydroxyacetone phosphate + NADH => Glycerol 3-phosphate + NAD; enzyme: Glycerol-3-phosphate dehydrogenase [NAD(+)], cytoplasmic (Gpd1)
2. Isotetracosanoyl-CoA + Glycerol 3-phosphate => Coenzyme A + LysoPA(i-24:0/0:0); enzyme: Glycerol-3-phosphate acyltransferase (Gpam)
3. LysoPA(i-24:0/0:0) + Isoheneicosanoyl-CoA => Coenzyme A + PA(i-24:0/i-21:0); enzyme: 1-Acyl-sn-glycerol-3-phosphate acyltransferase
4. PA(i-24:0/i-21:0) + Water => DG(i-24:0/i-21:0/0:0) + Phosphate; enzyme: Phosphatidate phosphatase
5. DG(i-24:0/i-21:0/0:0) + Isotetradecanoyl-CoA => TG(i-24:0/i-21:0/i-14:0) + Coenzyme A; enzyme: Diacylglycerol O-acyltransferase

Pathway: De Novo Triacylglycerol Biosynthesis TG(i-24:0/i-21:0/i-14:0) (PW151747)